A KEGG organism pathway
Organism: Bacillus cereus Q1 (Prokaryotes > Bacteria > Bacilli > Bacillus) (part 1 of 8)
Projected from a reference pathway through KEGG orthologs, so not all of it need apply to this organism.

Reaction sequence 1:
Step 1: Acetyl-[acyl-carrier protein] + Malonyl-[acyl-carrier protein] <=> Acetoacetyl-[acp]. Acetyl-[acyl-carrier protein] + Malonyl-[acyl-carrier protein] <=> Acetoacetyl-[acp] + CO2 + Acyl-carrier protein (R04355, EC 2.3.1.179). Catalysed by 3-oxoacyl-[acyl-carrier-protein] synthase II: fabF (BCQ_1241).
Step 2: Acetoacetyl-[acp] <=> (3R)-3-Hydroxybutanoyl-[acyl-carrier protein]. (3R)-3-Hydroxybutanoyl-[acyl-carrier protein] + NADP+ <=> Acetoacetyl-[acp] + NADPH + H+ (R04533, EC 1.1.1.100). Catalysed by 3-oxoacyl-[acyl-carrier protein] reductase: ydfG (BCQ_3024), BCQ_3139, BCQ_3349, fabG (BCQ_3572), fabG (BCQ_3636), fabG (BCQ_4432).
Step 3: (3R)-3-Hydroxybutanoyl-[acyl-carrier protein] <=> But-2-enoyl-[acyl-carrier protein]. (3R)-3-Hydroxybutanoyl-[acyl-carrier protein] <=> But-2-enoyl-[acyl-carrier protein] + H2O (R04428, EC 4.2.1.59). Catalysed by 3-hydroxyacyl-[acyl-carrier-protein] dehydratase: fabZ (BCQ_2735), fabZ (BCQ_5117).
Step 4: But-2-enoyl-[acyl-carrier protein] <=> Butyryl-[acp]. Butyryl-[acp] + NAD+ <=> But-2-enoyl-[acyl-carrier protein] + NADH + H+ (R04429, EC 1.3.1.9). Catalysed by enoyl-[acyl-carrier protein] reductase I: fabI (BCQ_1284). Alternatively: Butyryl-[acp] + NADP+ <=> But-2-enoyl-[acyl-carrier protein] + NADPH + H+ (R04430, EC 1.3.1.10). Catalysed by enoyl-[acyl-carrier protein] reductase I: fabI.
Step 5: Butyryl-[acp] + Malonyl-[acyl-carrier protein] <=> 3-Oxohexanoyl-[acp]. Butyryl-[acp] + Malonyl-[acyl-carrier protein] <=> 3-Oxohexanoyl-[acp] + CO2 + Acyl-carrier protein (R04952, EC 2.3.1.179). Catalysed by 3-oxoacyl-[acyl-carrier-protein] synthase II: fabF.
Step 6: 3-Oxohexanoyl-[acp] <=> (3R)-3-Hydroxyhexanoyl-[acyl-carrier protein]. (3R)-3-Hydroxyhexanoyl-[acyl-carrier protein] + NADP+ <=> 3-Oxohexanoyl-[acp] + NADPH + H+ (R04953, EC 1.1.1.100). Catalysed by 3-oxoacyl-[acyl-carrier protein] reductase: ydfG, BCQ_3139, BCQ_3349, fabG.
Step 7: (3R)-3-Hydroxyhexanoyl-[acyl-carrier protein] <=> trans-Hex-2-enoyl-[acp]. (3R)-3-Hydroxyhexanoyl-[acyl-carrier protein] <=> trans-Hex-2-enoyl-[acp] + H2O (R04954, EC 4.2.1.59). Catalysed by 3-hydroxyacyl-[acyl-carrier-protein] dehydratase: fabZ.
Step 8: trans-Hex-2-enoyl-[acp] <=> Hexanoyl-[acp]. Hexanoyl-[acp] + NAD+ <=> trans-Hex-2-enoyl-[acp] + NADH + H+ (R04955, EC 1.3.1.9). Catalysed by enoyl-[acyl-carrier protein] reductase I: fabI. Alternatively: Hexanoyl-[acp] + NADP+ <=> trans-Hex-2-enoyl-[acp] + NADPH + H+ (R04956, EC 1.3.1.10). Catalysed by enoyl-[acyl-carrier protein] reductase I: fabI.
Step 9: Hexanoyl-[acp] + Malonyl-[acyl-carrier protein] <=> 3-Oxooctanoyl-[acp]. Hexanoyl-[acp] + Malonyl-[acyl-carrier protein] <=> 3-Oxooctanoyl-[acp] + CO2 + Acyl-carrier protein (R04957, EC 2.3.1.179). Catalysed by 3-oxoacyl-[acyl-carrier-protein] synthase II: fabF.
Step 10: 3-Oxooctanoyl-[acp] <=> (3R)-3-Hydroxyoctanoyl-[acyl-carrier protein]. (3R)-3-Hydroxyoctanoyl-[acyl-carrier protein] + NADP+ <=> 3-Oxooctanoyl-[acp] + NADPH + H+ (R04536, EC 1.1.1.100). Catalysed by 3-oxoacyl-[acyl-carrier protein] reductase: ydfG, BCQ_3139, BCQ_3349, fabG.
Step 11: (3R)-3-Hydroxyoctanoyl-[acyl-carrier protein] <=> trans-Oct-2-enoyl-[acp]. (3R)-3-Hydroxyoctanoyl-[acyl-carrier protein] <=> trans-Oct-2-enoyl-[acp] + H2O (R04537, EC 4.2.1.59). Catalysed by 3-hydroxyacyl-[acyl-carrier-protein] dehydratase: fabZ.
Step 12: trans-Oct-2-enoyl-[acp] <=> Octanoyl-[acp]. Octanoyl-[acp] + NAD+ <=> trans-Oct-2-enoyl-[acp] + NADH + H+ (R04958, EC 1.3.1.9). Catalysed by enoyl-[acyl-carrier protein] reductase I: fabI. Alternatively: Octanoyl-[acp] + NADP+ <=> trans-Oct-2-enoyl-[acp] + NADPH + H+ (R04959, EC 1.3.1.10). Catalysed by enoyl-[acyl-carrier protein] reductase I: fabI.
Step 13: Octanoyl-[acp] + Malonyl-[acyl-carrier protein] <=> 3-Oxodecanoyl-[acp]. Octanoyl-[acp] + Malonyl-[acyl-carrier protein] <=> 3-Oxodecanoyl-[acp] + CO2 + Acyl-carrier protein (R04960, EC 2.3.1.179). Catalysed by 3-oxoacyl-[acyl-carrier-protein] synthase II: fabF.
Step 14: 3-Oxodecanoyl-[acp] <=> (3R)-3-Hydroxydecanoyl-[acyl-carrier protein]. (3R)-3-Hydroxydecanoyl-[acyl-carrier protein] + NADP+ <=> 3-Oxodecanoyl-[acp] + NADPH (R04534, EC 1.1.1.100). Catalysed by 3-oxoacyl-[acyl-carrier protein] reductase: ydfG, BCQ_3139, BCQ_3349, fabG.
Step 15: (3R)-3-Hydroxydecanoyl-[acyl-carrier protein] <=> trans-Dec-2-enoyl-[acp]. (3R)-3-Hydroxydecanoyl-[acyl-carrier protein] <=> trans-Dec-2-enoyl-[acp] + H2O (R04535, EC 4.2.1.59). Catalysed by 3-hydroxyacyl-[acyl-carrier-protein] dehydratase: fabZ.
Step 16: trans-Dec-2-enoyl-[acp] <=> Decanoyl-[acp]. Decanoyl-[acp] + NAD+ <=> trans-Dec-2-enoyl-[acp] + NADH + H+ (R04961, EC 1.3.1.9). Catalysed by enoyl-[acyl-carrier protein] reductase I: fabI. Alternatively: Decanoyl-[acp] + NADP+ <=> trans-Dec-2-enoyl-[acp] + NADPH + H+ (R04962, EC 1.3.1.10). Catalysed by enoyl-[acyl-carrier protein] reductase I: fabI.
Step 17: Decanoyl-[acp] + Malonyl-[acyl-carrier protein] <=> 3-Oxododecanoyl-[acp]. Decanoyl-[acp] + Malonyl-[acyl-carrier protein] <=> 3-Oxododecanoyl-[acp] + CO2 + Acyl-carrier protein (R04963, EC 2.3.1.179). Catalysed by 3-oxoacyl-[acyl-carrier-protein] synthase II: fabF.
Step 18: 3-Oxododecanoyl-[acp] <=> (3R)-3-Hydroxydodecanoyl-[acyl-carrier protein]. (3R)-3-Hydroxydodecanoyl-[acyl-carrier protein] + NADP+ <=> 3-Oxododecanoyl-[acp] + NADPH + H+ (R04964, EC 1.1.1.100). Catalysed by 3-oxoacyl-[acyl-carrier protein] reductase: ydfG, BCQ_3139, BCQ_3349, fabG.
Step 19: (3R)-3-Hydroxydodecanoyl-[acyl-carrier protein] <=> trans-Dodec-2-enoyl-[acp]. (3R)-3-Hydroxydodecanoyl-[acyl-carrier protein] <=> trans-Dodec-2-enoyl-[acp] + H2O (R04965, EC 4.2.1.59). Catalysed by 3-hydroxyacyl-[acyl-carrier-protein] dehydratase: fabZ.
Step 20: trans-Dodec-2-enoyl-[acp] <=> Dodecanoyl-[acyl-carrier protein]. Dodecanoyl-[acyl-carrier protein] + NAD+ <=> trans-Dodec-2-enoyl-[acp] + NADH + H+ (R04724, EC 1.3.1.9). Catalysed by enoyl-[acyl-carrier protein] reductase I: fabI. Alternatively: Dodecanoyl-[acyl-carrier protein] + NADP+ <=> trans-Dodec-2-enoyl-[acp] + NADPH + H+ (R04725, EC 1.3.1.10). Catalysed by enoyl-[acyl-carrier protein] reductase I: fabI.
Step 21: Dodecanoyl-[acyl-carrier protein] + Malonyl-[acyl-carrier protein] <=> 3-Oxotetradecanoyl-[acp]. Dodecanoyl-[acyl-carrier protein] + Malonyl-[acyl-carrier protein] <=> 3-Oxotetradecanoyl-[acp] + CO2 + Acyl-carrier protein (R04726, EC 2.3.1.179). Catalysed by 3-oxoacyl-[acyl-carrier-protein] synthase II: fabF.
Step 22: 3-Oxotetradecanoyl-[acp] <=> (3R)-3-Hydroxytetradecanoyl-[acyl-carrier protein]. (3R)-3-Hydroxytetradecanoyl-[acyl-carrier protein] + NADP+ <=> 3-Oxotetradecanoyl-[acp] + NADPH + H+ (R04566, EC 1.1.1.100). Catalysed by 3-oxoacyl-[acyl-carrier protein] reductase: ydfG, BCQ_3139, BCQ_3349, fabG.
Step 23: (3R)-3-Hydroxytetradecanoyl-[acyl-carrier protein] <=> trans-Tetradec-2-enoyl-[acp]. (3R)-3-Hydroxytetradecanoyl-[acyl-carrier protein] <=> trans-Tetradec-2-enoyl-[acp] + H2O (R04568, EC 4.2.1.59). Catalysed by 3-hydroxyacyl-[acyl-carrier-protein] dehydratase: fabZ.
Step 24: trans-Tetradec-2-enoyl-[acp] <=> Tetradecanoyl-[acp]. Tetradecanoyl-[acp] + NAD+ <=> trans-Tetradec-2-enoyl-[acp] + NADH + H+ (R04966, EC 1.3.1.9). Catalysed by enoyl-[acyl-carrier protein] reductase I: fabI. Alternatively: Tetradecanoyl-[acp] + NADP+ <=> trans-Tetradec-2-enoyl-[acp] + NADPH + H+ (R04967, EC 1.3.1.10). Catalysed by enoyl-[acyl-carrier protein] reductase I: fabI.
Step 25: Tetradecanoyl-[acp] + Malonyl-[acyl-carrier protein] <=> 3-Oxohexadecanoyl-[acp]. Tetradecanoyl-[acp] + Malonyl-[acyl-carrier protein] <=> 3-Oxohexadecanoyl-[acp] + CO2 + Acyl-carrier protein (R04968, EC 2.3.1.179). Catalysed by 3-oxoacyl-[acyl-carrier-protein] synthase II: fabF.
Step 26: 3-Oxohexadecanoyl-[acp] <=> (3R)-3-Hydroxypalmitoyl-[acyl-carrier protein]. (3R)-3-Hydroxypalmitoyl-[acyl-carrier protein] + NADP+ <=> 3-Oxohexadecanoyl-[acp] + NADPH + H+ (R04543, EC 1.1.1.100). Catalysed by 3-oxoacyl-[acyl-carrier protein] reductase: ydfG, BCQ_3139, BCQ_3349, fabG.
Step 27: (3R)-3-Hydroxypalmitoyl-[acyl-carrier protein] <=> trans-Hexadec-2-enoyl-[acp]. (3R)-3-Hydroxypalmitoyl-[acyl-carrier protein] <=> trans-Hexadec-2-enoyl-[acp] + H2O (R04544, EC 4.2.1.59). Catalysed by 3-hydroxyacyl-[acyl-carrier-protein] dehydratase: fabZ.
Step 28: trans-Hexadec-2-enoyl-[acp] <=> Hexadecanoyl-[acp]. Hexadecanoyl-[acp] + NAD+ <=> trans-Hexadec-2-enoyl-[acp] + NADH + H+ (R04969, EC 1.3.1.9). Catalysed by enoyl-[acyl-carrier protein] reductase I: fabI. Alternatively: Hexadecanoyl-[acp] + NADP+ <=> trans-Hexadec-2-enoyl-[acp] + NADPH + H+ (R04970, EC 1.3.1.10). Catalysed by enoyl-[acyl-carrier protein] reductase I: fabI.

Reaction sequence 2:
Step 1: Acetyl-CoA + Oxaloacetate <=> Citrate. Citrate + CoA <=> Acetyl-CoA + H2O + Oxaloacetate (R00351, EC 2.3.3.1, 2.3.3.5). Catalysed by citrate synthase: mmgD (BCQ_2275); 2-methylcitrate synthase: citZ (BCQ_4398).
Step 2: Citrate <=> Isocitrate. Citrate <=> cis-Aconitate + H2O (R01325, EC 4.2.1.3). Catalysed by aconitate hydratase A / 2-methylisocitrate dehydratase: acnA (BCQ_3408). Then: Isocitrate <=> cis-Aconitate + H2O (R01900, EC 4.2.1.3). Catalysed by aconitate hydratase A / 2-methylisocitrate dehydratase: acnA. Alternatively: Citrate <=> Isocitrate (R01324, EC 4.2.1.3). Catalysed by aconitate hydratase A / 2-methylisocitrate dehydratase: acnA.
Step 3: Isocitrate <=> 2-Oxoglutarate. Isocitrate + NADP+ <=> Oxalosuccinate + NADPH + H+ (R01899, EC 1.1.1.42). Catalysed by isocitrate dehydrogenase: citC (BCQ_4397). Then: Oxalosuccinate <=> 2-Oxoglutarate + CO2 (R00268, EC 1.1.1.42). Catalysed by isocitrate dehydrogenase: citC. Alternatively: Isocitrate + NADP+ <=> 2-Oxoglutarate + CO2 + NADPH + H+ (R00267, EC 1.1.1.42). Catalysed by isocitrate dehydrogenase: citC.
Step 4: 2-Oxoglutarate + Enzyme N6-(lipoyl)lysine => [Dihydrolipoyllysine-residue succinyltransferase] S-succinyldihydrolipoyllysine. 2-Oxoglutarate + Thiamin diphosphate <=> 3-Carboxy-1-hydroxypropyl-ThPP + CO2 (R00621, EC 1.2.4.2). Catalysed by 2-oxoglutarate dehydrogenase E1 component: odhA (BCQ_1324). Then: 3-Carboxy-1-hydroxypropyl-ThPP + Enzyme N6-(lipoyl)lysine <=> [Dihydrolipoyllysine-residue succinyltransferase] S-succinyldihydrolipoyllysine + Thiamin diphosphate (R03316, EC 1.2.4.2). Catalysed by 2-oxoglutarate dehydrogenase E1 component: odhA. Alternatively: 2-Oxoglutarate + Enzyme N6-(lipoyl)lysine <=> [Dihydrolipoyllysine-residue succinyltransferase] S-succinyldihydrolipoyllysine + CO2 (R01700, EC 1.2.4.2). Catalysed by 2-oxoglutarate dehydrogenase E1 component: odhA.
Step 5: [Dihydrolipoyllysine-residue succinyltransferase] S-succinyldihydrolipoyllysine => Succinyl-CoA + Enzyme N6-(dihydrolipoyl)lysine. Succinyl-CoA + Enzyme N6-(dihydrolipoyl)lysine <=> CoA + [Dihydrolipoyllysine-residue succinyltransferase] S-succinyldihydrolipoyllysine (R02570, EC 2.3.1.61). Catalysed by 2-oxoglutarate dehydrogenase E2 component (dihydrolipoamide succinyltransferase): odhB (BCQ_1323).
Step 6: Enzyme N6-(dihydrolipoyl)lysine <=> Enzyme N6-(lipoyl)lysine. Enzyme N6-(dihydrolipoyl)lysine + NAD+ <=> Enzyme N6-(lipoyl)lysine + NADH + H+ (R07618, EC 1.8.1.4). Catalysed by dihydrolipoyl dehydrogenase: acoL (BCQ_2614), pdhD (BCQ_3758), bfmbC (BCQ_3950).
  Alternative to steps 4-5: 2-Oxoglutarate <=> Succinyl-CoA. 2 Reduced ferredoxin + Succinyl-CoA + CO2 + 2 H+ <=> 2 Oxidized ferredoxin + 2-Oxoglutarate + CoA (R01197, EC 1.2.7.11, 1.2.7.3). Catalysed by 2-oxoglutarate/2-oxoacid ferredoxin oxidoreductase subunit alpha: BCQ_3560; 2-oxoglutarate/2-oxoacid ferredoxin oxidoreductase subunit beta: porB (BCQ_3559).
Step 7: Succinyl-CoA <=> Succinate. ATP + Succinate + CoA <=> ADP + Orthophosphate + Succinyl-CoA (R00405, EC 6.2.1.5). Catalysed by succinyl-CoA synthetase alpha subunit: sucD (BCQ_3620); succinyl-CoA synthetase beta subunit: sucC (BCQ_3621). Alternatively: Succinyl-CoA + Acetate <=> Acetyl-CoA + Succinate (R10343, EC 2.8.3.18). Catalysed by succinyl-CoA:acetate CoA-transferase: BCQ_1863.
Step 8: Succinate <=> Fumarate. Quinone + Succinate <=> Hydroquinone + Fumarate (R02164, EC 1.3.5.1). Catalysed by succinate dehydrogenase flavoprotein subunit: sdhA (BCQ_4325); succinate dehydrogenase iron-sulfur subunit: sdhB (BCQ_4324); succinate dehydrogenase cytochrome b subunit: sdhC (BCQ_4326).
Step 9: Fumarate <=> (S)-Malate. (S)-Malate <=> Fumarate + H2O (R01082, EC 4.2.1.2). Catalysed by fumarate hydratase, class I: fumA (BCQ_0512); fumarate hydratase, class II: fumC (BCQ_1780).
Step 10: (S)-Malate <=> Oxaloacetate. (S)-Malate + NAD+ <=> Oxaloacetate + NADH + H+ (R00342, EC 1.1.1.37). Catalysed by malate dehydrogenase: mdh (BCQ_4396). Alternatively: (S)-Malate + Quinone <=> Oxaloacetate + Hydroquinone (R00361, EC 1.1.5.4). Catalysed by malate dehydrogenase (quinone): mqo (BCQ_2795).

Reaction sequence 3 (genes listed for only part of it):
Step 1: GTP <=> Formamidopyrimidine nucleoside triphosphate. GTP + H2O <=> Formamidopyrimidine nucleoside triphosphate (R00428, EC 3.5.4.16). Catalysed by GTP cyclohydrolase IA: mtrA (BCQ_1580).
Step 2: Formamidopyrimidine nucleoside triphosphate <=> 2,5-Diaminopyrimidine nucleoside triphosphate. Formamidopyrimidine nucleoside triphosphate + H2O <=> 2,5-Diaminopyrimidine nucleoside triphosphate + Formate (R05046, EC 3.5.4.16). Catalysed by GTP cyclohydrolase IA: mtrA.
Step 3: 2,5-Diaminopyrimidine nucleoside triphosphate <=> 2,5-Diamino-6-(5'-triphosphoryl-3',4'-trihydroxy-2'-oxopentyl)-amino-4-oxopyrimidine (R05048, EC 3.5.4.16). Catalysed by GTP cyclohydrolase IA: mtrA.
Step 4: 2,5-Diamino-6-(5'-triphosphoryl-3',4'-trihydroxy-2'-oxopentyl)-amino-4-oxopyrimidine <=> 7,8-Dihydroneopterin 3'-triphosphate. 7,8-Dihydroneopterin 3'-triphosphate + H2O <=> 2,5-Diamino-6-(5'-triphosphoryl-3',4'-trihydroxy-2'-oxopentyl)-amino-4-oxopyrimidine (R04639, EC 3.5.4.16). Catalysed by GTP cyclohydrolase IA: mtrA.
Step 5: 7,8-Dihydroneopterin 3'-triphosphate <=> Dihydroneopterin phosphate. 7,8-Dihydroneopterin 3'-triphosphate + H2O <=> Dihydroneopterin phosphate + Diphosphate (R04638, EC 3.6.1.67). Catalysed by dihydroneopterin triphosphate diphosphatase: BCQ_2569.
Step 6: Dihydroneopterin phosphate <=> 7,8-Dihydroneopterin. Reaction R04621. No gene is listed for this step.
  Alternative to steps 5-6: 7,8-Dihydroneopterin 3'-triphosphate <=> 7,8-Dihydroneopterin. 7,8-Dihydroneopterin 3'-triphosphate + 3 H2O <=> 7,8-Dihydroneopterin + 3 Orthophosphate (R04620, EC 3.1.3.1). Catalysed by alkaline phosphatase: phoB (BCQ_2818), BCQ_4131.
Step 7: 7,8-Dihydroneopterin <=> 6-(Hydroxymethyl)-7,8-dihydropterin. 7,8-Dihydroneopterin <=> Glycolaldehyde + 6-(Hydroxymethyl)-7,8-dihydropterin (R03504, EC 4.1.2.25). Catalysed by 7,8-dihydroneopterin aldolase/epimerase/oxygenase: folB (BCQ_0082).
Step 8: 6-(Hydroxymethyl)-7,8-dihydropterin <=> 6-Hydroxymethyl-7,8-dihydropterin diphosphate. ATP + 6-(Hydroxymethyl)-7,8-dihydropterin <=> AMP + 6-Hydroxymethyl-7,8-dihydropterin diphosphate (R03503, EC 2.7.6.3). Catalysed by 2-amino-4-hydroxy-6-hydroxymethyldihydropteridine diphosphokinase: folK (BCQ_0083).
Step 9: From the product of step 7: 6-(Hydroxymethyl)-7,8-dihydropterin <=> Dihydropteroate. 6-(Hydroxymethyl)-7,8-dihydropterin + 4-Aminobenzoate <=> Dihydropteroate + H2O (R03066, EC 2.5.1.15). Catalysed by dihydropteroate synthase: sul (BCQ_0081).
Step 10: From the product of step 8: 6-Hydroxymethyl-7,8-dihydropterin diphosphate <=> Dihydropteroate. 6-Hydroxymethyl-7,8-dihydropterin diphosphate + 4-Aminobenzoate <=> Diphosphate + Dihydropteroate (R03067, EC 2.5.1.15). Catalysed by dihydropteroate synthase: sul.
Step 11: Dihydropteroate <=> Dihydrofolate. ATP + Dihydropteroate + L-Glutamate <=> ADP + Orthophosphate + Dihydrofolate (R02237, EC 6.3.2.12, 6.3.2.17). Catalysed by dihydrofolate synthase / folylpolyglutamate synthase: folC (BCQ_4244).
Step 12: Dihydrofolate <=> Tetrahydrofolate. Tetrahydrofolate + NAD+ <=> Dihydrofolate + NADH + H+ (R00936, EC 1.5.1.3). Catalysed by dihydrofolate reductase: dfrA (BCQ_2175). Alternatively: Tetrahydrofolate + NADP+ <=> Dihydrofolate + NADPH + H+ (R00939, EC 1.5.1.3). Catalysed by dihydrofolate reductase: dfrA.

Reaction sequence 4:
Step 1: beta-D-Glucose 6-phosphate <=> D-Glucono-1,5-lactone 6-phosphate. beta-D-Glucose 6-phosphate + NADP+ <=> D-Glucono-1,5-lactone 6-phosphate + NADPH + H+ (R02736, EC 1.1.1.363, 1.1.1.49). Catalysed by glucose-6-phosphate 1-dehydrogenase: BCQ_3188. Alternatively: beta-D-Glucose 6-phosphate + NAD+ <=> D-Glucono-1,5-lactone 6-phosphate + NADH + H+ (R10907, EC 1.1.1.363). Catalysed by glucose-6-phosphate 1-dehydrogenase: BCQ_3188.
Step 2: D-Glucono-1,5-lactone 6-phosphate <=> 6-Phospho-D-gluconate. D-Glucono-1,5-lactone 6-phosphate + H2O <=> 6-Phospho-D-gluconate (R02035, EC 3.1.1.31). Catalysed by 6-phosphogluconolactonase: BCQ_3182.
Step 3: 6-Phospho-D-gluconate <=> D-Ribulose 5-phosphate. 6-Phospho-D-gluconate + NADP+ <=> D-Ribulose 5-phosphate + CO2 + NADPH + H+ (R01528, EC 1.1.1.44). Catalysed by 6-phosphogluconate dehydrogenase: gntZ (BCQ_0188), gnd (BCQ_3186). Alternatively: 6-Phospho-D-gluconate + NAD+ <=> D-Ribulose 5-phosphate + CO2 + NADH + H+ (R10221, EC 1.1.1.343). Catalysed by 6-phosphogluconate dehydrogenase: gntZ, gnd.
Step 4: D-Ribulose 5-phosphate <=> D-Xylulose 5-phosphate (R01529, EC 5.1.3.1). Catalysed by ribulose-phosphate 3-epimerase: rpe (BCQ_3645).
Step 5: From the product of step 3: D-Ribulose 5-phosphate <=> D-Ribose 5-phosphate. D-Ribose 5-phosphate <=> D-Ribulose 5-phosphate (R01056, EC 5.3.1.6). Catalysed by ribose 5-phosphate isomerase A: rpiA (BCQ_2634); ribose 5-phosphate isomerase B: rpi (BCQ_5158).
Step 6: D-Ribose 5-phosphate + D-Xylulose 5-phosphate <=> Sedoheptulose 7-phosphate + D-Glyceraldehyde 3-phosphate. Sedoheptulose 7-phosphate + D-Glyceraldehyde 3-phosphate <=> D-Ribose 5-phosphate + D-Xylulose 5-phosphate (R01641, EC 2.2.1.1). Catalysed by transketolase: tkt (BCQ_3187), tkt (BCQ_3486).
Step 7: Sedoheptulose 7-phosphate + D-Glyceraldehyde 3-phosphate <=> D-Erythrose 4-phosphate + D-Fructose 6-phosphate (R08575, EC 2.2.1.2). Catalysed by transaldolase: tal (BCQ_0738), tal (BCQ_3185).
Step 8: D-Erythrose 4-phosphate + D-Xylulose 5-phosphate <=> D-Fructose 6-phosphate + D-Glyceraldehyde 3-phosphate. D-Fructose 6-phosphate + D-Glyceraldehyde 3-phosphate <=> D-Erythrose 4-phosphate + D-Xylulose 5-phosphate (R01067, EC 2.2.1.1). Catalysed by transketolase: tkt.
Step 9: D-Fructose 6-phosphate <=> alpha-D-Glucose 6-phosphate. alpha-D-Glucose 6-phosphate <=> D-Fructose 6-phosphate (R13199, EC 5.3.1.9). Catalysed by glucose-6-phosphate isomerase: pgi (BCQ_4720).
Step 10: alpha-D-Glucose 6-phosphate <=> beta-D-Glucose 6-phosphate (R02739, EC 5.3.1.9). Catalysed by glucose-6-phosphate isomerase: pgi.

Reaction sequence 5:
Step 1: Pyruvate <=> (S)-2-Acetolactate. (S)-2-Acetolactate + CO2 <=> 2 Pyruvate (R00226, EC 2.2.1.6). Catalysed by acetolactate synthase I/II/III large subunit: ilvB (BCQ_0386), alsS (BCQ_0956), ilvB (BCQ_1470), ilvB (BCQ_1851); acetolactate synthase I/III small subunit: ilvH (BCQ_1471), BCQ_1852.
Step 2: (S)-2-Acetolactate <=> 3-Hydroxy-3-methyl-2-oxobutanoic acid (R05071, EC 1.1.1.86). Catalysed by ketol-acid reductoisomerase: ilvC (BCQ_1472), ilvC (BCQ_1853).
Step 3: 3-Hydroxy-3-methyl-2-oxobutanoic acid => (R)-2,3-Dihydroxy-3-methylbutanoate. (R)-2,3-Dihydroxy-3-methylbutanoate + NADP+ <=> 3-Hydroxy-3-methyl-2-oxobutanoic acid + NADPH + H+ (R04440, EC 1.1.1.86). Catalysed by ketol-acid reductoisomerase: ilvC.
  Alternative to steps 2-3: (S)-2-Acetolactate => (R)-2,3-Dihydroxy-3-methylbutanoate. (R)-2,3-Dihydroxy-3-methylbutanoate + NADP+ <=> (S)-2-Acetolactate + NADPH + H+ (R04439, EC 1.1.1.86). Catalysed by ketol-acid reductoisomerase: ilvC.
Step 4: (R)-2,3-Dihydroxy-3-methylbutanoate <=> 3-Methyl-2-oxobutanoic acid. (R)-2,3-Dihydroxy-3-methylbutanoate <=> 3-Methyl-2-oxobutanoic acid + H2O (R04441, EC 4.2.1.9). Catalysed by dihydroxy-acid dehydratase: ilvD (BCQ_1854).
Step 5: 3-Methyl-2-oxobutanoic acid <=> L-Valine. L-Valine + 2-Oxoglutarate <=> 3-Methyl-2-oxobutanoic acid + L-Glutamate (R01214, EC 2.6.1.42). Catalysed by branched-chain amino acid aminotransferase: ilvE (BCQ_1469), ilvE (BCQ_1850).
Step 6: New starting compound: 2-Oxobutanoate <=> (S)-2-Aceto-2-hydroxybutanoate. Pyruvate + 2-Oxobutanoate <=> (S)-2-Aceto-2-hydroxybutanoate + CO2 (R08648, EC 2.2.1.6). Catalysed by acetolactate synthase I/II/III large subunit: ilvB, alsS; acetolactate synthase I/III small subunit: ilvH, BCQ_1852.
Step 7: (S)-2-Aceto-2-hydroxybutanoate <=> (R)-3-Hydroxy-3-methyl-2-oxopentanoate (R05069, EC 1.1.1.86). Catalysed by ketol-acid reductoisomerase: ilvC.
Step 8: (R)-3-Hydroxy-3-methyl-2-oxopentanoate => (R)-2,3-Dihydroxy-3-methylpentanoate. (R)-2,3-Dihydroxy-3-methylpentanoate + NADP+ <=> (R)-3-Hydroxy-3-methyl-2-oxopentanoate + NADPH + H+ (R05068, EC 1.1.1.86). Catalysed by ketol-acid reductoisomerase: ilvC.
Step 9: (R)-2,3-Dihydroxy-3-methylpentanoate <=> (S)-3-Methyl-2-oxopentanoic acid. (R)-2,3-Dihydroxy-3-methylpentanoate <=> (S)-3-Methyl-2-oxopentanoic acid + H2O (R05070, EC 4.2.1.9). Catalysed by dihydroxy-acid dehydratase: ilvD.
Step 10: (S)-3-Methyl-2-oxopentanoic acid <=> L-Isoleucine. L-Isoleucine + 2-Oxoglutarate <=> (S)-3-Methyl-2-oxopentanoic acid + L-Glutamate (R02199, EC 2.6.1.42). Catalysed by branched-chain amino acid aminotransferase: ilvE.

Reaction sequence 6:
Step 1: 5-Phospho-alpha-D-ribose 1-diphosphate + L-Glutamine <=> 5-Phosphoribosylamine. 5-Phosphoribosylamine + Diphosphate + L-Glutamate <=> L-Glutamine + 5-Phospho-alpha-D-ribose 1-diphosphate + H2O (R01072, EC 2.4.2.14). Catalysed by amidophosphoribosyltransferase: purF (BCQ_0347).
Step 2: 5-Phosphoribosylamine <=> 5'-Phosphoribosylglycinamide. ATP + 5-Phosphoribosylamine + Glycine <=> ADP + Orthophosphate + 5'-Phosphoribosylglycinamide (R04144, EC 6.3.4.13). Catalysed by phosphoribosylamine---glycine ligase: purD (BCQ_0351).
Step 3: 5'-Phosphoribosylglycinamide <=> 5'-Phosphoribosyl-N-formylglycinamide. 10-Formyltetrahydrofolate + 5'-Phosphoribosylglycinamide <=> Tetrahydrofolate + 5'-Phosphoribosyl-N-formylglycinamide (R04325, EC 2.1.2.2). Catalysed by phosphoribosylglycinamide formyltransferase 1: purN (BCQ_0349).
Step 4: 5'-Phosphoribosyl-N-formylglycinamide <=> 2-(Formamido)-N1-(5'-phosphoribosyl)acetamidine. ATP + 5'-Phosphoribosyl-N-formylglycinamide + L-Glutamine + H2O <=> ADP + Orthophosphate + 2-(Formamido)-N1-(5'-phosphoribosyl)acetamidine + L-Glutamate (R04463, EC 6.3.5.3). Catalysed by phosphoribosylformylglycinamidine synthase subunit PurS: purS (BCQ_0344); phosphoribosylformylglycinamidine synthase subunit PurQ / glutaminase: purQ (BCQ_0345); phosphoribosylformylglycinamidine synthase subunit PurL: purL (BCQ_0346).
Step 5: 2-(Formamido)-N1-(5'-phosphoribosyl)acetamidine <=> Aminoimidazole ribotide. ATP + 2-(Formamido)-N1-(5'-phosphoribosyl)acetamidine <=> ADP + Orthophosphate + Aminoimidazole ribotide (R04208, EC 6.3.3.1). Catalysed by phosphoribosylformylglycinamidine cyclo-ligase: purM (BCQ_0348).
Step 6: Aminoimidazole ribotide <=> 5-Carboxyamino-1-(5-phospho-D-ribosyl)imidazole. ATP + Aminoimidazole ribotide + HCO3- <=> ADP + Orthophosphate + 5-Carboxyamino-1-(5-phospho-D-ribosyl)imidazole (R07404, EC 6.3.4.18). Catalysed by 5-(carboxyamino)imidazole ribonucleotide synthase: purK (BCQ_0341).
Step 7: 5-Carboxyamino-1-(5-phospho-D-ribosyl)imidazole <=> 1-(5-Phospho-D-ribosyl)-5-amino-4-imidazolecarboxylate (R07405, EC 5.4.99.18). Catalysed by 5-(carboxyamino)imidazole ribonucleotide mutase: purE (BCQ_0340).
Step 8: 1-(5-Phospho-D-ribosyl)-5-amino-4-imidazolecarboxylate <=> 1-(5'-Phosphoribosyl)-5-amino-4-(N-succinocarboxamide)-imidazole. ATP + 1-(5-Phospho-D-ribosyl)-5-amino-4-imidazolecarboxylate + L-Aspartate <=> ADP + Orthophosphate + 1-(5'-Phosphoribosyl)-5-amino-4-(N-succinocarboxamide)-imidazole (R04591, EC 6.3.2.6). Catalysed by phosphoribosylaminoimidazole-succinocarboxamide synthase: purC (BCQ_0343).
Step 9: 1-(5'-Phosphoribosyl)-5-amino-4-(N-succinocarboxamide)-imidazole <=> 1-(5'-Phosphoribosyl)-5-amino-4-imidazolecarboxamide. 1-(5'-Phosphoribosyl)-5-amino-4-(N-succinocarboxamide)-imidazole <=> Fumarate + 1-(5'-Phosphoribosyl)-5-amino-4-imidazolecarboxamide (R04559, EC 4.3.2.2). Catalysed by adenylosuccinate lyase: purB (BCQ_0342).
Step 10: 1-(5'-Phosphoribosyl)-5-amino-4-imidazolecarboxamide <=> 1-(5'-Phosphoribosyl)-5-formamido-4-imidazolecarboxamide. 10-Formyltetrahydrofolate + 1-(5'-Phosphoribosyl)-5-amino-4-imidazolecarboxamide <=> Tetrahydrofolate + 1-(5'-Phosphoribosyl)-5-formamido-4-imidazolecarboxamide (R04560, EC 2.1.2.3). Catalysed by phosphoribosylaminoimidazolecarboxamide formyltransferase / IMP cyclohydrolase: purH (BCQ_0350).
Step 11: 1-(5'-Phosphoribosyl)-5-formamido-4-imidazolecarboxamide <=> IMP. IMP + H2O <=> 1-(5'-Phosphoribosyl)-5-formamido-4-imidazolecarboxamide (R01127, EC 3.5.4.10). Catalysed by phosphoribosylaminoimidazolecarboxamide formyltransferase / IMP cyclohydrolase: purH.

Reaction sequence 7:
Step 1: L-Methionine <=> S-Adenosyl-L-methionine. Orthophosphate + Diphosphate + S-Adenosyl-L-methionine <=> ATP + L-Methionine + H2O (R00177, EC 2.5.1.6). Catalysed by S-adenosylmethionine synthetase: metK (BCQ_4582).
Step 2: S-Adenosyl-L-methionine <=> S-Adenosylmethioninamine. S-Adenosyl-L-methionine + H+ <=> S-Adenosylmethioninamine + CO2 (R00178, EC 4.1.1.50). Catalysed by S-adenosylmethionine decarboxylase: speD (BCQ_4385), speD (BCQ_5036).
Step 3: S-Adenosylmethioninamine <=> 5'-Methylthioadenosine. S-Adenosylmethioninamine + Putrescine <=> 5'-Methylthioadenosine + Spermidine (R01920, EC 2.5.1.16). Catalysed by spermidine synthase: speE (BCQ_5035), speE (BCQ_5210).
Step 4: 5'-Methylthioadenosine <=> 5-Methylthio-D-ribose. 5'-Methylthioadenosine + H2O <=> Adenine + 5-Methylthio-D-ribose (R01401, EC 3.2.2.9). Catalysed by adenosylhomocysteine nucleosidase: pfs (BCQ_2440), pfs (BCQ_2703), mtnA (BCQ_4158).
Step 5: 5-Methylthio-D-ribose <=> S-Methyl-5-thio-D-ribose 1-phosphate. ATP + 5-Methylthio-D-ribose <=> ADP + S-Methyl-5-thio-D-ribose 1-phosphate (R04143, EC 2.7.1.100). Catalysed by 5-methylthioribose kinase: mtrK (BCQ_0416), mtnK (BCQ_3823).
  Alternative to steps 4-5: 5'-Methylthioadenosine <=> S-Methyl-5-thio-D-ribose 1-phosphate. 5'-Methylthioadenosine + Orthophosphate <=> Adenine + S-Methyl-5-thio-D-ribose 1-phosphate (R01402, EC 2.4.2.28). Catalysed by purine-nucleoside/S-methyl-5'-thioadenosine phosphorylase / adenosine deaminase: BCQ_3687.
Step 6: S-Methyl-5-thio-D-ribose 1-phosphate <=> S-Methyl-5-thio-D-ribulose 1-phosphate (R04420, EC 5.3.1.23). Catalysed by methylthioribose-1-phosphate isomerase: BCQ_0417, BCQ_3822.
Step 7: S-Methyl-5-thio-D-ribulose 1-phosphate <=> 2,3-Diketo-5-methylthiopentyl-1-phosphate. S-Methyl-5-thio-D-ribulose 1-phosphate <=> 2,3-Diketo-5-methylthiopentyl-1-phosphate + H2O (R07392, EC 4.2.1.109). Catalysed by methylthioribulose-1-phosphate dehydratase: BCQ_1403, BCQ_3828.
Step 8: 2,3-Diketo-5-methylthiopentyl-1-phosphate <=> 2-Hydroxy-3-keto-5-methylthiopentenyl-1-phosphate (R07393, EC 5.3.2.5). Catalysed by 2,3-diketo-5-methylthiopentyl-1-phosphate enolase: rbcL (BCQ_3826).
Step 9: 2-Hydroxy-3-keto-5-methylthiopentenyl-1-phosphate <=> 1,2-Dihydroxy-5-(methylthio)pent-1-en-3-one. 2-Hydroxy-3-keto-5-methylthiopentenyl-1-phosphate + H2O <=> 1,2-Dihydroxy-5-(methylthio)pent-1-en-3-one + Orthophosphate (R07394, EC 3.1.3.87). Catalysed by 2-hydroxy-3-keto-5-methylthiopentenyl-1-phosphate phosphatase: BCQ_3827.
Step 10: 1,2-Dihydroxy-5-(methylthio)pent-1-en-3-one <=> 4-Methylthio-2-oxobutanoic acid. 1,2-Dihydroxy-5-(methylthio)pent-1-en-3-one + Oxygen <=> 4-Methylthio-2-oxobutanoic acid + Formate (R07364, EC 1.13.11.54). Catalysed by 1,2-dihydroxy-3-keto-5-methylthiopentene dioxygenase: BCQ_3829.
Step 11: 4-Methylthio-2-oxobutanoic acid => L-Methionine. L-Glutamine + 4-Methylthio-2-oxobutanoic acid <=> 2-Oxoglutaramate + L-Methionine (R12507, EC 2.6.1.117). Catalysed by L-glutamine---4-(methylsulfanyl)-2-oxobutanoate aminotransferase: BCQ_3824.

Reaction sequence 8:
Step 1: alpha-D-Glucose <=> alpha-D-Glucose 6-phosphate. ATP + alpha-D-Glucose <=> ADP + alpha-D-Glucose 6-phosphate (R01786, EC 2.7.1.2). Catalysed by glucokinase: BCQ_1991, glcK (BCQ_4048).
Step 2: alpha-D-Glucose 6-phosphate <=> D-Fructose 6-phosphate. Reaction R13199 (pgi), as in step 9 of reaction sequence 4.

This pathway is Metabolic pathways - Bacillus cereus Q1.
KEGG pathway bcq01100
Class: Pathway map
